# Cardiolipin Biosynthesis CL(14:1(11Z)/15:1(9Z)/18:1(9Z)/25:1(9Z)) (SMP0009102, PW009960)

Organism: Saccharomyces cerevisiae
Category: Metabolic

## Description
The biosynthesis of cardiolipin (CL) begins in the endoplasmic reticulum. Glycerone phosphate interacts with an NADPH resulting in the release of NADP and glycerol 3-phosphate. Glycerol 3-phosphate reacts with glycerol-3-phosphate O-acyltransferase resulting in the release of 1-acyl-sn-glycerol 3-phosphate (lysophosphatidic acid or LysoPA). The resulting compound reacts with an acyl-CoA via lysophosphatidate acyltransferase, resulting in the release of a phosphatidic acid (PA or 1,2-diacyl-sn-glycerol 3-phosphate). Phosphatidic acid is transported to the mitochondrial outer membrane. Once in, it gets transported into the mitochondrial inner membrane. The phosphatidic acid reacts with cytidine triphosphate through a phosphatidate cytidyltransferase resulting in the release of a CDP-diacylglycerol (CDP-DG). The resulting compound reacts with a glycerol 3-phosphate through a CDP-diacylglycerol-glycerol-3-phosphate 3-phosphatidyltransferase resulting in the release of cytidine monophosphate and phosphatidylglycerophosphate (PGP). PGP reacts with phosphatidylglycerophosphatase GEP4 resulting in the release of phosphatidylglycerol (PG). PG reacts with a CDP-DG through a cardiolipin synthase resulting in the release of CL and cytidine monophosphate. Cardiolipin remodelling begins with the removal of an acyl chain to form 1-monolysocardiolipin (1-MLCL) via the lipase Cld1p. This is followed by the enzyme Taz1p transferring an acyl chain from a phospholipid (e.g. phosphatidylcholine) to reform cardiolipin.

## Reactions and transport
1. Hydrogen Ion + Glycerone phosphate + NADPH => NADP + Glycerol 3-phosphate
2. (2E)-Hexadecenoyl-CoA + Glycerol 3-phosphate => Coenzyme A + 1-palmitoylglycerol 3-phosphate; catalyst: Glycerol-3-phosphate O-acyltransferase (GPT2, SCT1)
3. Palmityl-CoA + 1-palmitoylglycerol 3-phosphate => Coenzyme A + PA(14:1(11Z)/15:1(9Z)); catalyst: oleoyl-CoA: lysophosphatidate acyltransferase (LOA1, ALE1, TGL4, SLC1, TGL5)
4. Transport: PA(14:1(11Z)/15:1(9Z)) [Mitochondrial Outer Membrane] => PA(14:1(11Z)/15:1(9Z)) [Inner Membrane]; transporter: Ups1/Mdm35p heterodimer (UPS1, MDM35)
5. Transport: PA(14:1(11Z)/15:1(9Z)) [Endoplasmic Reticulum] => PA(14:1(11Z)/15:1(9Z)) [Mitochondrial Outer Membrane]; transporter: ERMES COMPLEX (MMM1, MDM12, MDM10, MDM34)
6. PA(14:1(11Z)/15:1(9Z)) + Cytidine triphosphate + Hydrogen Ion => CDP-DG(14:1(11Z)/15:1(9Z)) + Pyrophosphate; catalyst: Phosphatidate cytidylyltransferase (CDS1, TAM41); EC 2.7.7.41
7. CDP-DG(14:1(11Z)/15:1(9Z)) + Glycerol 3-phosphate => Cytidine monophosphate + PGP(16:0/16:0) + Hydrogen Ion; catalyst: CDP-diacylglycerol--glycerol-3-phosphate 3-phosphatidyltransferase (PGS1); EC 2.7.8.5
8. Water + PGP(16:0/16:0) => PG(16:0/16:0) + Phosphate; catalyst: Phosphatidylglycerophosphatase GEP4, mitochondrial (GEP4); EC 3.1.3.27
9. CDP-DG(18:1(9Z)/25:1(9Z)) + PG(16:0/16:0) => Cytidine monophosphate + CL(14:1(11Z)/15:1(9Z)/18:1(9Z)/25:1(9Z)) + Hydrogen Ion; catalyst: Cardiolipin synthase (CMP-forming) (CRD1); EC 2.7.8.41
10. CL(14:1(11Z)/15:1(9Z)/18:1(9Z)/25:1(9Z)) => CL(14:1(11Z)/15:1(9Z)/18:1(9Z)/25:1(9Z)) (the change is not specified)
11. CL(14:1(11Z)/15:1(9Z)/18:1(9Z)/25:1(9Z)) => 1-MLCL(0:0/16:0/16:0/16:0); catalyst: lipase Cldp1 (CENPK1137D_3078)
12. 1-MLCL(0:0/16:0/16:0/16:0) => 2-MLCL(16:0/16:0/16:0/0:0)
13. 2-MLCL(16:0/16:0/16:0/0:0) => 2-MLCL(16:0/16:0/16:0/0:0) (the change is not specified)
14. 2-MLCL(16:0/16:0/16:0/0:0) => CL(14:1(11Z)/15:1(9Z)/18:1(9Z)/25:1(9Z)); catalyst: transacylase Taz1p (CENPK1137D_1833)

## Proteins
Glycerol-3-phosphate O-acyltransferase 2 (GPT2, P36148); Glycerol-3-phosphate O-acyltransferase 1 (SCT1, P32784); acyl-CoA:lyso-phospholipid acyltransferase (ALE1, Q08548); Probable 1-acyl-sn-glycerol-3-phosphate acyltransferase (SLC1, P33333); Lipase 4 (TGL4, P36165); Lysophosphatidic acid:oleoyl-CoA acyltransferase 1 (LOA1, Q06508); Lipase 5 (TGL5, Q12043); CDP-diacylglycerol--glycerol-3-phosphate 3-phosphatidyltransferase (PGS1, P25578); Phosphatidate cytidylyltransferase, mitochondrial (TAM41, P53230); Phosphatidylglycerophosphatase GEP4, mitochondrial (GEP4, P38812); Protein UPS1, mitochondrial (UPS1, Q05776); Mitochondrial distribution and morphology protein 34 (MDM34, P53083); Phosphatidate cytidylyltransferase (CDS1, P38221); Mitochondrial distribution and morphology protein 35 (MDM35, O60200); Maintenance of mitochondrial morphology protein 1 (MMM1, P41800); Mitochondrial distribution and morphology protein 10 (MDM10, P18409); Mitochondrial distribution and morphology protein 12 (MDM12, Q92328); Cardiolipin synthase (CMP-forming) (CRD1, Q07560); lipase Cldp1 (CENPK1137D_3078, N1P9W4); transacylase Taz1p (CENPK1137D_1833, N1NWI7)

## Metabolites
(2E)-Hexadecenoyl-CoA; 1-MLCL(0:0/16:0/16:0/16:0); 1-palmitoylglycerol 3-phosphate; 2-MLCL(16:0/16:0/16:0/0:0); CDP-DG(14:1(11Z)/15:1(9Z)); CDP-DG(18:1(9Z)/25:1(9Z)); CL(14:1(11Z)/15:1(9Z)/18:1(9Z)/25:1(9Z)); Coenzyme A; Cytidine monophosphate; Cytidine triphosphate; Glycerol 3-phosphate; Glycerone phosphate; Hydrogen Ion; NADP; NADPH; PA(14:1(11Z)/15:1(9Z)); PG(16:0/16:0); PGP(16:0/16:0); Palmityl-CoA; Phosphate; Pyrophosphate; Water